One subsystem of AA1 (Toepfer-Lab/C7-maize-syncom), a genome-scale metabolic model of an organism or community that the file does not name: 3 reactions and 2 genes.
The model file names no subsystems; reactions are grouped by the subsystem or pathway that their identifiers have in BiGG, VMH, KEGG or MetaCyc, so a group may be only a fragment of its pathway.

1. Hydroxymethylglutaryl-CoA lyase, EC 4.1.3.4
   Hydroxymethylglutaryl CoA → Acetoacetate + Acetyl-CoA  (cytosol)
   Genes: WP_079221733.1

2. MECDPDH4E
   2-C-methyl-D-erythritol 2,4-cyclodiphosphate + Reduced ferredoxin + H+ ⇌ Oxidized ferredoxin + 1-hydroxy-2-methyl-2-(E)-butenyl 4-diphosphate + H2O  (cytosol)
   Genes: WP_079221491.1

3. 2C-methyl-D-erythritol 2,4 cyclodiphosphate dehydratase
   2-C-methyl-D-erythritol 2,4-cyclodiphosphate + NADPH → 1-hydroxy-2-methyl-2-(E)-butenyl 4-diphosphate + H2O + NADP+  (cytosol)
   Genes: WP_079221491.1

Genes: WP_079221733.1, WP_079221491.1

Subsystem: Terpenoid backbone biosynthesis